Shikimate Pathway in an organism or community that the file does not name
Subsystem of Model Exported from COBRA Toolbox (emilpaulitz/PCM), a genome-scale metabolic model of an organism or community that the file does not name. It holds 16 reactions and 8 genes.

reaction | equation | compartment | EC | gene rule | PMID
R01714: 5-O-(1-Carboxyvinyl)-3-phosphoshikimate phosphate-lyase (chorismate-forming) | 5-Enolpyruvyl-shikimate-3-phosphate => Orthophosphate + Chorismate | chloroplast | 4.2.3.5 | ATZin9_1G44430 | -
R01826_EXP_1: Phosphoenolpyruvate:D-erythrose-4-phosphate C-(1-carboxyvinyl)transferase (phosphate hydrolysing, 2-carboxy-2-oxoethyl-forming) | H2O, water + Phosphoenolpyruvate + Erythrose 4-phosphate => Orthophosphate + 3-Deoxy-D-arabino-heptulosonate-7-phosphate | chloroplast | 2.5.1.54 | ATZin9_1G30680 | -
R01826_REV_EXP_1: Phosphoenolpyruvate:D-erythrose-4-phosphate C-(1-carboxyvinyl)transferase (phosphate hydrolysing, 2-carboxy-2-oxoethyl-forming) (reversible) | Orthophosphate + 3-Deoxy-D-arabino-heptulosonate-7-phosphate => H2O, water + Phosphoenolpyruvate + Erythrose 4-phosphate | chloroplast | 2.5.1.54 | ATZin9_1G30680 | -
R01826_EXP_2: Phosphoenolpyruvate:D-erythrose-4-phosphate C-(1-carboxyvinyl)transferase (phosphate hydrolysing, 2-carboxy-2-oxoethyl-forming) | H2O, water + Phosphoenolpyruvate + Erythrose 4-phosphate => Orthophosphate + 3-Deoxy-D-arabino-heptulosonate-7-phosphate | chloroplast | 2.5.1.54 | ATZin9_4G40880 | -
R01826_REV_EXP_2: Phosphoenolpyruvate:D-erythrose-4-phosphate C-(1-carboxyvinyl)transferase (phosphate hydrolysing, 2-carboxy-2-oxoethyl-forming) (reversible) | Orthophosphate + 3-Deoxy-D-arabino-heptulosonate-7-phosphate => H2O, water + Phosphoenolpyruvate + Erythrose 4-phosphate | chloroplast | 2.5.1.54 | ATZin9_4G40880 | -
R01826_EXP_3: Phosphoenolpyruvate:D-erythrose-4-phosphate C-(1-carboxyvinyl)transferase (phosphate hydrolysing, 2-carboxy-2-oxoethyl-forming) | H2O, water + Phosphoenolpyruvate + Erythrose 4-phosphate => Orthophosphate + 3-Deoxy-D-arabino-heptulosonate-7-phosphate | chloroplast | 2.5.1.54 | ATZin9_4G47290 | -
R01826_REV_EXP_3: Phosphoenolpyruvate:D-erythrose-4-phosphate C-(1-carboxyvinyl)transferase (phosphate hydrolysing, 2-carboxy-2-oxoethyl-forming) (reversible) | Orthophosphate + 3-Deoxy-D-arabino-heptulosonate-7-phosphate => H2O, water + Phosphoenolpyruvate + Erythrose 4-phosphate | chloroplast | 2.5.1.54 | ATZin9_4G47290 | -
R03084_REV: 3-dehydroquinate hydro-lyase (reversible) | H2O, water + 3-Dehydroshikimate => 3-Dehydroquinate | chloroplast | 4.2.1.10 | ATZin9_3G15610 | -
R03084: 3-dehydroquinate hydro-lyase | 3-Dehydroquinate => H2O, water + 3-Dehydroshikimate | chloroplast | 4.2.1.10 | ATZin9_3G15610 | -
R02413: shikimate:NADP+ 3-oxidoreductase | NADPH + H+, proton + 3-Dehydroshikimate => NADP+ + Shikimate | chloroplast | 1.1.1.25, 1.1.1.282 | ATZin9_3G15610 | -
SAK_h: SA kinase | Adenosine 5-triphosphate + Shikimate => Adenosine 5-diphosphate + H+, proton + Shikimate 3-phosphate | chloroplast | 2.7.1.71 | - | -
R03460_EXP_1: phosphoenolpyruvate:3-phosphoshikimate 5-O-(1-carboxyvinyl)-transferase | Phosphoenolpyruvate + Shikimate 3-phosphate => Orthophosphate + 5-Enolpyruvyl-shikimate-3-phosphate | chloroplast | 2.5.1.19 | ATZin9_1G44440 | -
R03460_REV_EXP_1: phosphoenolpyruvate:3-phosphoshikimate 5-O-(1-carboxyvinyl)-transferase (reversible) | Orthophosphate + 5-Enolpyruvyl-shikimate-3-phosphate => Phosphoenolpyruvate + Shikimate 3-phosphate | chloroplast | 2.5.1.19 | ATZin9_1G44440 | -
R03460_EXP_2: phosphoenolpyruvate:3-phosphoshikimate 5-O-(1-carboxyvinyl)-transferase | Phosphoenolpyruvate + Shikimate 3-phosphate => Orthophosphate + 5-Enolpyruvyl-shikimate-3-phosphate | chloroplast | 2.5.1.19 | ATZin9_2G45370 | -
R03460_REV_EXP_2: phosphoenolpyruvate:3-phosphoshikimate 5-O-(1-carboxyvinyl)-transferase (reversible) | Orthophosphate + 5-Enolpyruvyl-shikimate-3-phosphate => Phosphoenolpyruvate + Shikimate 3-phosphate | chloroplast | 2.5.1.19 | ATZin9_2G45370 | -
R03083: 2-Dehydro-3-deoxy-D-arabino-heptonate 7-phosphate phosphate-lyase (cyclyzing) | 3-Deoxy-D-arabino-heptulosonate-7-phosphate => Orthophosphate + 3-Dehydroquinate | chloroplast | 4.2.3.4 | ATZin9_5G64260 | -